Organism: Saccharomyces cerevisiae
Category: Metabolite Pathway / Metabolic

Description:
The biosynthesis of cardiolipin (CL) begins in the endoplasmic reticulum. Glycerone phosphate interacts with an NADPH resulting in the release of NADP and glycerol 3-phosphate. Glycerol 3-phosphate reacts with glycerol-3-phosphate O-acyltransferase resulting in the release of 1-acyl-sn-glycerol 3-phosphate (lysophosphatidic acid or LysoPA). The resulting compound reacts with an acyl-CoA via lysophosphatidate acyltransferase, resulting in the release of a phosphatidic acid (PA or 1,2-diacyl-sn-glycerol 3-phosphate). Phosphatidic acid is transported to the mitochondrial outer membrane. Once in, it gets transported into the mitochondrial inner membrane. The phosphatidic acid reacts with cytidine triphosphate through a phosphatidate cytidyltransferase resulting in the release of a CDP-diacylglycerol (CDP-DG). The resulting compound reacts with a glycerol 3-phosphate through a CDP-diacylglycerol-glycerol-3-phosphate 3-phosphatidyltransferase resulting in the release of cytidine monophosphate and phosphatidylglycerophosphate (PGP). PGP reacts with phosphatidylglycerophosphatase GEP4 resulting in the release of phosphatidylglycerol (PG). PG reacts with a CDP-DG through a cardiolipin synthase resulting in the release of CL and cytidine monophosphate. Cardiolipin remodelling begins with the removal of an acyl chain to form 1-monolysocardiolipin (1-MLCL) via the lipase Cld1p. This is followed by the enzyme Taz1p transferring an acyl chain from a phospholipid (e.g. phosphatidylcholine) to reform cardiolipin.

Reactions:
1. Hydrogen Ion + Glycerone phosphate + NADPH => NADP + Glycerol 3-phosphate
2. (2E)-Hexadecenoyl-CoA + Glycerol 3-phosphate => Coenzyme A + 1-palmitoylglycerol 3-phosphate; catalyst: Glycerol-3-phosphate O-acyltransferase (GPT2, SCT1)
3. Palmityl-CoA + 1-palmitoylglycerol 3-phosphate => Coenzyme A + PA(10:0/12:0); catalyst: oleoyl-CoA: lysophosphatidate acyltransferase (LOA1, ALE1, TGL4, SLC1, TGL5)
4. Transport: PA(10:0/12:0) [Endoplasmic Reticulum] => PA(10:0/12:0) [Mitochondrial Outer Membrane]; transporter: ERMES COMPLEX (MMM1, MDM12, MDM10, MDM34)
5. Transport: PA(10:0/12:0) [Mitochondrial Outer Membrane] => PA(10:0/12:0) [Inner Membrane]; transporter: Ups1/Mdm35p heterodimer (UPS1, MDM35)
6. PA(10:0/12:0) + Cytidine triphosphate + Hydrogen Ion => CDP-DG(10:0/12:0) + Pyrophosphate; catalyst: Phosphatidate cytidylyltransferase (CDS1, TAM41); EC 2.7.7.41
7. CDP-DG(10:0/12:0) + Glycerol 3-phosphate => Cytidine monophosphate + PGP(16:0/16:0) + Hydrogen Ion; catalyst: CDP-diacylglycerol--glycerol-3-phosphate 3-phosphatidyltransferase (PGS1); EC 2.7.8.5
8. Water + PGP(16:0/16:0) => PG(16:0/16:0) + Phosphate; catalyst: Phosphatidylglycerophosphatase GEP4, mitochondrial (GEP4); EC 3.1.3.27
9. PG(16:0/16:0) + CDP-DG(18:0/18:0) => Cytidine monophosphate + CL(10:0/12:0/18:0/18:0) + Hydrogen Ion; catalyst: Cardiolipin synthase (CMP-forming) (CRD1); EC 2.7.8.41
10. CL(10:0/12:0/18:0/18:0) => CL(10:0/12:0/18:0/18:0) (the change is not specified)
11. CL(10:0/12:0/18:0/18:0) => 1-MLCL(0:0/12:0/18:0/18:0); catalyst: lipase Cldp1 (CENPK1137D_3078)
12. 1-MLCL(0:0/12:0/18:0/18:0) => 2-MLCL(12:0/18:0/18:0/0:0)
13. 2-MLCL(12:0/18:0/18:0/0:0) => 2-MLCL(12:0/18:0/18:0/0:0) (the change is not specified)
14. 2-MLCL(12:0/18:0/18:0/0:0) => CL(10:0/12:0/18:0/18:0); catalyst: transacylase Taz1p (CENPK1137D_1833)

Proteins:
Glycerol-3-phosphate O-acyltransferase 2 (GPT2, P36148); Glycerol-3-phosphate O-acyltransferase 1 (SCT1, P32784); acyl-CoA:lyso-phospholipid acyltransferase (ALE1, Q08548); Probable 1-acyl-sn-glycerol-3-phosphate acyltransferase (SLC1, P33333); Lipase 4 (TGL4, P36165); Lysophosphatidic acid:oleoyl-CoA acyltransferase 1 (LOA1, Q06508); Lipase 5 (TGL5, Q12043); CDP-diacylglycerol--glycerol-3-phosphate 3-phosphatidyltransferase (PGS1, P25578); Phosphatidate cytidylyltransferase, mitochondrial (TAM41, P53230); Phosphatidylglycerophosphatase GEP4, mitochondrial (GEP4, P38812); Protein UPS1, mitochondrial (UPS1, Q05776); Mitochondrial distribution and morphology protein 34 (MDM34, P53083); Phosphatidate cytidylyltransferase (CDS1, P38221); Mitochondrial distribution and morphology protein 35 (MDM35, O60200); Maintenance of mitochondrial morphology protein 1 (MMM1, P41800); Mitochondrial distribution and morphology protein 10 (MDM10, P18409); Mitochondrial distribution and morphology protein 12 (MDM12, Q92328); Cardiolipin synthase (CMP-forming) (CRD1, Q07560); lipase Cldp1 (CENPK1137D_3078, N1P9W4); transacylase Taz1p (CENPK1137D_1833, N1NWI7)

Metabolites:
(2E)-Hexadecenoyl-CoA; 1-MLCL(0:0/12:0/18:0/18:0); 1-palmitoylglycerol 3-phosphate; 2-MLCL(12:0/18:0/18:0/0:0); CDP-DG(10:0/12:0); CDP-DG(18:0/18:0); CL(10:0/12:0/18:0/18:0); Coenzyme A; Cytidine monophosphate; Cytidine triphosphate; Glycerol 3-phosphate; Glycerone phosphate; Hydrogen Ion; NADP; NADPH; PA(10:0/12:0); PG(16:0/16:0); PGP(16:0/16:0); Palmityl-CoA; Phosphate; Pyrophosphate; Water

References:
PMID 8196651, PMID 7961476, PMID 15210723, PMID 7476212, PMID 8789261, PMID 9169874, PMID 11544256, PMID 8196765, PMID 24374639, PMID 7608137, PMID 1332308, PMID 8972579, PMID 8203164

Pathway: Cardiolipin Biosynthesis CL(10:0/12:0/18:0/18:0) (SMP0003049, PW003847)